pair5_40-250GAP (csiro/PLUM): Arginine and proline metabolism
Organism: Pseudomonas aeruginosa PAO1
28 reactions and 31 genes.
The model file names no subsystems; reactions are grouped by the subsystem or pathway that their identifiers have in BiGG, VMH, KEGG or MetaCyc, so a group may be only a fragment of its pathway.

1. acetylornithine deacetylase (ACODA), EC 3.5.1.14, 3.5.1.16
   N2-Acetyl-L-ornithine + H2O => Acetate + L-Ornithine  (cytosol)
   Genes: argE [PA5206]

2. ornithine carbamoyltransferase (OCBT), EC 2.1.3.3
   Carbamoyl phosphate + L-Ornithine <=> L-Citrulline + H+ + Phosphate  (cytosol)
   Genes: argF [PA3537] or arcB [PA5172]

3. argininosuccinate synthase (ARGSS), EC 6.3.4.5
   L-Aspartate + ATP + L-Citrulline => AMP + N(omega)-(L-Arginino)succinate + H+ + Diphosphate  (cytosol)
   Genes: argG [PA3525]

4. argininosuccinate lyase (ARGSL), EC 4.3.2.1
   N(omega)-(L-Arginino)succinate <=> L-Arginine + Fumarate  (cytosol)
   Genes: argH [PA5263]

5. arginine decarboxylase (ARGDC), EC 4.1.1.19
   L-Arginine + H+ => Agmatine + CO2  (cytosol)
   Genes: speA [PA4839] or speC [PA4519] or ldcA [PA1818]

6. agmatinase (AGMT), EC 3.5.3.11
   Agmatine + H2O => Putrescine + Urea  (cytosol)
   Genes: gpuA [PA0288] or gbuA [PA1421]

7. Putrescine Transaminase (PTRCTA), EC 2.6.1.29, 2.6.1.82
   2-Oxoglutarate + Putrescine => 4-Aminobutanal + L-Glutamate  (cytosol)
   Genes: spuC [PA0299]

8. aminobutyraldehyde dehydrogenase (ABUTD), EC 1.2.1.-, 1.2.1.19, 1.2.1.3
   4-Aminobutanal + H2O + NAD+ => 4-Aminobutanoate + 2 H+ + NADH  (cytosol)
   Genes: PA0219 or PA5312

9. 4-aminobutyrate transaminase (ABTA), EC 2.6.1.19
   4-Aminobutanoate + 2-Oxoglutarate => L-Glutamate + Succinic semialdehyde  (cytosol)
   Genes: PA0266

10. N-acetylglutamate synthase (ACGS), EC 2.3.1.1
   Acetyl-CoA + L-Glutamate => N-Acetyl-L-glutamate + CoA + H+  (cytosol)
   Genes: argA [PA5204]

11. glutamate 5-kinase (GLU5K), EC 2.7.2.11
   ATP + L-Glutamate => ADP + L-Glutamate 5-phosphate  (cytosol)
   Genes: proB [PA4565]

12. glutamate-5-semialdehyde dehydrogenase (G5SD), EC 1.2.1.41
   L-Glutamate 5-phosphate + H+ + NADPH => L-Glutamate 5-semialdehyde + NADP+ + Phosphate  (cytosol)
   Genes: proA [PA4007]

13. L-glutamate 5-semialdehyde dehydratase (spontaneous) (G5SADs)
   L-Glutamate 5-semialdehyde <=> 1-Pyrroline-5-carboxylate + H2O + H+  (cytosol)

14. pyrroline-5-carboxylate reductase (P5CR), EC 1.5.1.2
   1-Pyrroline-5-carboxylate + 2 H+ + NADPH => NADP+ + L-Proline  (cytosol)
   Genes: proC [PA0393]

15. succinate-semialdehyde dehydrogenase (NAD) (SSALx), EC 1.2.1.16, 1.2.1.24
   H2O + NAD+ + Succinic semialdehyde => 2 H+ + NADH + Succinate  (cytosol)
   Genes: aruD [PA0898]

16. succinate-semialdehyde dehydrogenase (NADP) (SSALy), EC 1.2.1.16, 1.2.1.79
   H2O + NADP+ + Succinic semialdehyde <=> 2 H+ + NADPH + Succinate  (cytosol)
   Genes: gabD [PA0265]

17. spermidine synthase (SPMS), EC 2.5.1.16
   S-Adenosylmethioninamine + Putrescine => 5-Methylthioadenosine + H+ + Spermidine  (cytosol)
   Genes: speE [PA1687]

18. 5'-methylthioadenosine phosphorylase (MTAP), EC 2.4.2.28
   5-Methylthioadenosine + Phosphate => 5-Methylthio-5-deoxy-D-ribose 1-phosphate + Adenine  (cytosol)
   Genes: PA3004

19. 5-methylthioribose-1-phosphate isomerase (MTRI), EC 5.3.1.23
   5-Methylthio-5-deoxy-D-ribose 1-phosphate <=> 5-Methylthio-5-deoxy-D-ribulose 1-phosphate  (cytosol)
   Genes: PA3169

20. 5-Methylthio-5-deoxy-D-ribulose 1-phosphate dehydratase (MDRPD), EC 4.2.1.109
   5-Methylthio-5-deoxy-D-ribulose 1-phosphate => 2,3-diketo5-methylthio-1-phosphopentane + H2O  (cytosol)
   Genes: PA1683

21. ornithine decarboxylase (ORNDC), EC 4.1.1.17
   H+ + L-Ornithine => CO2 + Putrescine  (cytosol)
   Genes: speC [PA4519] or ldcA [PA1818]

22. ornithine transaminase (ORNTA), EC 2.6.1.13
   2-Oxoglutarate + L-Ornithine => L-Glutamate 5-semialdehyde + L-Glutamate  (cytosol)
   Genes: aruC [PA0895]

23. Adenosylmethionine decarboxylase (ADMDC), EC 4.1.1.50
   S-Adenosyl-L-methionine + H+ <=> S-Adenosylmethioninamine + CO2  (cytosol)
   Genes: speD [PA0654]

24. N-acetyl-g-glutamyl-phosphate reductase (AGPR), EC 1.2.1.38
   N-Acetyl-L-glutamate 5-semialdehyde + NADP+ + Phosphate <=> N-Acetyl-L-glutamyl 5-phosphate + H+ + NADPH  (cytosol)
   Genes: argC [PA0662]

25. carbamoyl-phosphate synthase (glutamine-hydrolysing) (CBPS), EC 6.3.5.5
   2 ATP + L-Glutamine + H2O + Bicarbonate => 2 ADP + Carbamoyl phosphate + L-Glutamate + 2 H+ + Phosphate  (cytosol)
   Genes: carA [PA4758] and carB [PA4756]

26. N-acetylornithine deacetylase (NACODA)
   N-Acetyl-L-glutamate 5-semialdehyde + H2O => Acetate + L-Glutamate 5-semialdehyde  (cytosol)
   Genes: argE [PA5206]

27. Succinylglutamate desuccinylase (SGDS), EC 3.5.1.96
   H2O + N2-Succinyl-L-glutamate => L-Glutamate + Succinate  (cytosol)
   Genes: aruE [PA0901]

28. 2-keto-4-methylthiobutyrate transamination (UNK4)
   2-keto-4-methylthiobutyrate + L-Phenylalanine => 2-oxo-3-p-tolylpropanate + L-Methionine  (cytosol)
   Genes: PA3139

Genes: PA0266, PA0219, PA5312, argA, argE, speD, gpuA, gbuA, argC, speA, speC, ldcA, argH, argG, carA, carB, proA, proB, PA1683, PA3004, PA3169, argF, arcB, aruC, proC, spuC, aruE, speE, aruD, gabD, PA3139